Starch and sucrose metabolism - Helicobacter pylori oki154
KEGG pathway hpye00500
Organism: Helicobacter pylori oki154 (Prokaryotes > Bacteria > Campylobacterota > Helicobacter)
Projected from a reference pathway through KEGG orthologs, so not all of it need apply to this organism.
Class: Metabolism > Carbohydrate metabolism

Reactions
- D-Glucose 1-phosphate => UDP-glucose. UTP + D-Glucose 1-phosphate <=> Diphosphate + UDP-glucose (R00289, EC 2.7.7.9). Catalysed by UTP--glucose-1-phosphate uridylyltransferase: HPOKI154_03305.
- D-Glucose 1-phosphate <=> D-Glucose 6-phosphate (R08639, EC 5.4.2.2). Catalysed by phosphomannomutase / phosphoglucomutase: HPOKI154_06445.
- D-Glucose => D-Glucose 6-phosphate. ATP + D-Glucose <=> ADP + D-Glucose 6-phosphate (R00299, EC 2.7.1.2). Catalysed by glucokinase: HPOKI154_05490.
- D-Glucose 6-phosphate <=> D-Fructose 6-phosphate (R00771, EC 5.3.1.9). Catalysed by glucose-6-phosphate isomerase: HPOKI154_05815.
